Reactions with no subsystem in Campylobacter coli (part 1 of 2)
Subsystem of KBase model GCF_001483845.1, a genome-scale metabolic model of Campylobacter coli. It holds 190 reactions and 155 genes.

1. citrate hydroxymutase (rxn00973_c0), EC 4.2.1.3
   Citrate <=> Isocitrate  (cytosol)
   Genes: ATE51_RS04900
   KEGG R01324

2. [Acyl-carrier-protein] acetyltransferase (rxn05457_c0)
   CoA + Myristoyl-ACP <=> Myristoyl-CoA + ACP  (cytosol)
   Genes: ATE51_RS10430

3. myristoyl-glycerol-3-phosphate O-acyltransferase (rxn10203_c0), EC 2.3.1.15
   Glycerol-3-phosphate + Myristoyl-CoA => CoA + 1-tetradecanoyl-sn-glycerol 3-phosphate  (cytosol)
   Genes: ATE51_RS08780 and ATE51_RS08640

4. myristoyl-1-acylglycerol-3-phosphate O-acyltransferase (rxn10212_c0), EC 2.3.1.51
   H+ + Myristoyl-CoA + 1-tetradecanoyl-sn-glycerol 3-phosphate => CoA + 1,2-ditetradecanoyl-sn-glycerol 3-phosphate  (cytosol)
   Genes: ATE51_RS07825

5. stearyl-ACP:[acyl-carrier-protein] transferase (rxn05459_c0), EC 2.3.1.3
   CoA + H+ + Octodecanoyl-ACP <=> strcoa + ACP  (cytosol)
   Genes: ATE51_RS10430

6. stearoyl-1-acylglycerol-3-phosphate O-acyltransferase (rxn10213_c0), EC 2.3.1.51
   H+ + strcoa + 1-octadecanoyl-sn-glycerol 3-phosphate => CoA + 1,2-dioctadecanoyl-sn-glycerol 3-phosphate  (cytosol)
   Genes: ATE51_RS07825

7. 13-methyl-tetra-decanoyl-ACP:[acyl-carrier-protein] transferase (rxn05453_c0), EC 2.3.1.0
   CoA + 2 H+ + 13-methyl-tetra-decanoyl-ACP <=> fa3coa + ACP  (cytosol)
   Genes: ATE51_RS10430

8. isopentadecanoyl-glycerol-3-phosphate O-acyltransferase (rxn10208_c0), EC 2.3.1.15
   Glycerol-3-phosphate + fa3coa => CoA + 1-isopentadecanoyl-sn-glycerol 3-phosphate  (cytosol)
   Genes: ATE51_RS08780 and ATE51_RS08640

9. isopentadecanoyl-1-acylglycerol-3-phosphate O-acyltransferase (rxn10217_c0), EC 2.3.1.51
   fa3coa + 1-isopentadecanoyl-sn-glycerol 3-phosphate => CoA + H+ + 1,2-diisopentadecanoyl-sn-glycerol 3-phosphate  (cytosol)
   Genes: ATE51_RS07825

10. isopentadecanoyl-Diacylglycerol kinase (rxn10256_c0), EC 2.7.1.107
   ATP + 1,2-Diisopentadecanoyl-sn-glycerol <=> ADP + 1,2-diisopentadecanoyl-sn-glycerol 3-phosphate  (cytosol)
   Genes: ATE51_RS09480

11. isopentadecanoyl-phosphatidate cytidylyltransferase (rxn10223_c0), EC 2.7.7.41
   CTP + 1,2-diisopentadecanoyl-sn-glycerol 3-phosphate <=> PPi + H+ + CDP-1,2-diisopentadecanoylglycerol  (cytosol)
   Genes: ATE51_RS02155

12. isopentadecanoyl-CDPdiacylglycerol:sn-glycerol-3-phosphate 3-phosphatidyltransferase (rxn10262_c0), EC 2.7.8.5
   Glycerol-3-phosphate + CDP-1,2-diisopentadecanoylglycerol <=> CMP + Diisopentadecanoylphosphatidylglycerophosphate  (cytosol)
   Genes: ATE51_RS03675

13. isopentadecanoyl-Phosphatidylglycerophosphate phosphohydrolase (rxn10268_c0), EC 3.1.3.27
   H2O + Diisopentadecanoylphosphatidylglycerophosphate => Phosphate + H+ + Diisopentadecanoylphosphatidylglycerol  (cytosol)
   Genes: ATE51_RS00825

14. isopentadecanoyl-CDPdiacylglycerol-serine O-phosphatidyltransferase (rxn10229_c0), EC 2.7.8.8
   L-Serine + CDP-1,2-diisopentadecanoylglycerol => CMP + 2 H+ + Diisopentadecanoylphosphatidylserine  (cytosol)
   Genes: ATE51_RS03420

15. isopentadecanoyl-phosphatidylserine decarboxylase (rxn10235_c0), EC 4.1.1.65
   2 H+ + Diisopentadecanoylphosphatidylserine <=> CO2 + Diisopentadecanoylphosphatidylethanolamine  (cytosol)
   Genes: ATE51_RS04840

16. 2-methylbutanoyl-CoA:[acyl-carrier-protein] transferase (rxn05358_c0), EC 2.3.1.0
   2-Methylbutyryl-CoA + ACP <=> CoA + H+ + 2-methylbutyryl-ACP  (cytosol)
   Genes: ATE51_RS10430

17. 4-methyl-3-oxo-hexanoyl-ACP:malonyl-[acyl-carrier-protein] C-acyltransferase (decarboxylating) (rxn05359_c0), EC 2.3.1.0
   Malonyl-acyl-carrierprotein- + 2-methylbutyryl-ACP => CO2 + ACP + 4-methyl-3-oxo-hexanoyl-ACP  (cytosol)
   Genes: ATE51_RS08785 and ATE51_RS08225 and ATE51_RS02390

18. 2-methylpropionyl-CoA:[acyl-carrier-protein] transferase (rxn05408_c0), EC 2.3.1.0
   Isobutyryl-CoA + ACP <=> CoA + H+ + isobutyryl-ACP  (cytosol)
   Genes: ATE51_RS10430

19. 2-methylpropionyl-ACP:malonyl-[acyl-carrier-protein] C-acyltransferase (decarboxylating) (rxn05409_c0), EC 2.3.1.0
   Malonyl-acyl-carrierprotein- + isobutyryl-ACP => CO2 + ACP + 4-methyl-3-oxo-pentanoyl-ACP  (cytosol)
   Genes: ATE51_RS08785 and ATE51_RS08225 and ATE51_RS02390

20. 14-methyl-hexa-decanoyl-ACP:[acyl-carrier-protein] transferase (rxn05452_c0), EC 2.3.1.0
   CoA + 2 H+ + 14-methyl-hexa-decanoyl-ACP <=> fa12coa + ACP  (cytosol)
   Genes: ATE51_RS10430

21. anteisoheptadecanoyl-1-acylglycerol-3-phosphate O-acyltransferase (rxn10215_c0), EC 2.3.1.51
   fa12coa + 1-anteisoheptadecanoyl-sn-glycerol 3-phosphate => CoA + H+ + 1,2-dianteisoheptadecanoyl-sn-glycerol 3-phosphate  (cytosol)
   Genes: ATE51_RS07825

22. anteisoheptadecanoyl-Diacylglycerol kinase (rxn10254_c0), EC 2.7.1.107
   ATP + 1,2-Dianteisoheptadecanoyl-sn-glycerol <=> ADP + 1,2-dianteisoheptadecanoyl-sn-glycerol 3-phosphate  (cytosol)
   Genes: ATE51_RS09480

23. anteisoheptadecanoyl-phosphatidate cytidylyltransferase (rxn10221_c0), EC 2.7.7.41
   CTP + 1,2-dianteisoheptadecanoyl-sn-glycerol 3-phosphate <=> PPi + H+ + CDP-1,2-dianteisoheptadecanoylglycerol  (cytosol)
   Genes: ATE51_RS02155

24. anteisoheptadecanoyl-CDPdiacylglycerol-serine O-phosphatidyltransferase (rxn10227_c0), EC 2.7.8.8
   L-Serine + CDP-1,2-dianteisoheptadecanoylglycerol => CMP + 2 H+ + Dianteisoheptadecanoylphosphatidylserine  (cytosol)
   Genes: ATE51_RS03420

25. anteisoheptadecanoyl-phosphatidylserine decarboxylase (rxn10233_c0), EC 4.1.1.65
   2 H+ + Dianteisoheptadecanoylphosphatidylserine <=> CO2 + Dianteisoheptadecanoylphosphatidylethanolamine  (cytosol)
   Genes: ATE51_RS04840

26. GramNegativeBiomass auto biomass (bio1_biomass)
   35.5403 H2O + 40.1102 ATP + 0.00309647 NAD + 0.00309647 NADP + 0.00309647 CoA + 0.00309647 FAD + 0.00309647 Pyridoxal phosphate + 0.00309647 S-Adenosyl-L-methionine + 0.219088 L-Glutamate + 0.00309647 Heme + 0.00309647 Mn2+ + 0.50987 Glycine + 0.00309647 Zn2+ + 0.427934 L-Alanine + 0.135407 GTP + 0.285438 L-Lysine + 0.200831 L-Aspartate + 0.00309647 GSH + 0.00309647 Sulfate + 0.246697 L-Arginine + 0.0841036 CTP + 0.219088 L-Glutamine + 0.179456 L-Serine + 0.00309647 TPP + 0.00309647 Cu2+ + 0.127801 L-Methionine + 0.0908319 UTP + 0.00309647 Ca2+ + 0.0472019 L-Tryptophan + 0.154519 L-Phenylalanine + 0.120677 L-Tyrosine + 0.0761465 L-Cysteine + 0.00309647 Tetrahydrofolate + 0.00309647 Cl- + 0.375389 L-Leucine + 0.0222091 dATP + 0.00309647 Putrescine + 0.0792636 L-Histidine + 0.184355 L-Proline + 0.200831 L-Asparagine + 0.00309647 Co2+ + 0.352233 L-Valine + 0.211073 L-Threonine + 0.00309647 Calomide + 0.00309647 10-Formyltetrahydrofolate + 0.00309647 K+ + 0.00309647 Riboflavin + 0.00983866 dGTP + 0.00309647 Mg + 0.00309647 Spermidine + 0.241799 L-Isoleucine + 0.00309647 5-Methyltetrahydrofolate + 0.00983866 dCTP + 0.0222091 TTP + 0.00309647 Siroheme + 0.0250106 Bactoprenyl diphosphate + 0.00309647 Fe2+ + 0.00309647 fe3 + 0.00309647 ACP + 0.00309647 2-Demethylmenaquinone 8 + 0.0250106 core oligosaccharide lipid A + 0.00309647 Menaquinone 8 + 0.010648 phosphatidylethanolamine dioctadecanoyl + 0.010648 Phosphatidylglycerol dioctadecanoyl + 0.00309647 Ubiquinone-8 + 0.0250106 Peptidoglycan polymer (n subunits) + 0.010648 Diisoheptadecanoylphosphatidylethanolamine + 0.010648 Dianteisoheptadecanoylphosphatidylethanolamine + 0.010648 Diisoheptadecanoylphosphatidylglycerol + 0.010648 Dianteisoheptadecanoylphosphatidylglycerol + 0.010648 Stearoylcardiolipin (B. subtilis) + 0.010648 Isoheptadecanoylcardiolipin (B. subtilis) + 0.010648 Anteisoheptadecanoylcardiolipin (B. subtilis) + Protein biosynthesis + DNA replication + RNA transcription => 40 ADP + 39.9969 Phosphate + 0.484614 PPi + 40 H+ + 0.00309647 Dimethylbenzimidazole + 0.00309647 Cobinamide + Biomass + 0.00309647 apo-ACP + 0.0250106 Peptidoglycan polymer (n-1 subunits)  (cytosol)

27. Peptidoglycan subunit synthesis (rxn10199_c0)
   Undecaprenyl-diphospho-N-acetylmuramoyl--N-acetylglucosamine-L-ala-D-glu-meso-2-6-diaminopimeloyl-D-ala-D-ala + Peptidoglycan polymer (n-1 subunits) <=> Bactoprenyl diphosphate + Peptidoglycan polymer (n subunits)  (cytosol)
   Genes: ATE51_RS07865

28. anteisoheptadecanoyl-CDPdiacylglycerol:sn-glycerol-3-phosphate 3-phosphatidyltransferase (rxn10260_c0), EC 2.7.8.5
   Glycerol-3-phosphate + CDP-1,2-dianteisoheptadecanoylglycerol <=> CMP + Dianteisoheptadecanoylphosphatidylglycerophosphate  (cytosol)
   Genes: ATE51_RS03675

29. anteisoheptadecanoyl-Phosphatidylglycerophosphate phosphohydrolase (rxn10266_c0), EC 3.1.3.27
   H2O + Dianteisoheptadecanoylphosphatidylglycerophosphate => Phosphate + H+ + Dianteisoheptadecanoylphosphatidylglycerol  (cytosol)
   Genes: ATE51_RS00825

30. anteisoheptadecanoyl-cardiolipin synthase (rxn10338_c0)
   2 Dianteisoheptadecanoylphosphatidylglycerol => Glycerol + Anteisoheptadecanoylcardiolipin (B. subtilis)  (cytosol)

31. anteisoheptadecanoyl-glycerol-3-phosphate O-acyltransferase (rxn10206_c0), EC 2.3.1.15
   Glycerol-3-phosphate + fa12coa => CoA + 1-anteisoheptadecanoyl-sn-glycerol 3-phosphate  (cytosol)
   Genes: ATE51_RS08780 and ATE51_RS08640

32. 12-methyl-tetra-decanoyl-ACP:[acyl-carrier-protein] transferase (rxn05451_c0), EC 2.3.1.0
   CoA + 2 H+ + 12-methyl-tetra-decanoyl-ACP <=> fa4coa + ACP  (cytosol)
   Genes: ATE51_RS10430

33. anteisopentadecanoyl-glycerol-3-phosphate O-acyltransferase (rxn10209_c0), EC 2.3.1.15
   Glycerol-3-phosphate + fa4coa => CoA + 1-anteisopentadecanoyl-sn-glycerol 3-phosphate  (cytosol)
   Genes: ATE51_RS08780 and ATE51_RS08640

34. anteisopentadecanoyl-1-acylglycerol-3-phosphate O-acyltransferase (rxn10218_c0), EC 2.3.1.51
   fa4coa + 1-anteisopentadecanoyl-sn-glycerol 3-phosphate => CoA + H+ + 1,2-dianteisopentadecanoyl-sn-glycerol 3-phosphate  (cytosol)
   Genes: ATE51_RS07825

35. anteisopentadecanoyl-phosphatidate cytidylyltransferase (rxn10224_c0), EC 2.7.7.41
   CTP + 1,2-dianteisopentadecanoyl-sn-glycerol 3-phosphate <=> PPi + H+ + CDP-1,2-dianteisopentadecanoylglycerol  (cytosol)
   Genes: ATE51_RS02155

36. anteisopentadecanoyl-CDPdiacylglycerol-serine O-phosphatidyltransferase (rxn10230_c0), EC 2.7.8.8
   L-Serine + CDP-1,2-dianteisopentadecanoylglycerol => CMP + 2 H+ + Dianteisopentadecanoylphosphatidylserine  (cytosol)
   Genes: ATE51_RS03420

37. anteisopentadecanoyl-phosphatidylserine decarboxylase (rxn10236_c0), EC 4.1.1.65
   2 H+ + Dianteisopentadecanoylphosphatidylserine <=> CO2 + Dianteisopentadecanoylphosphatidylethanolamine  (cytosol)
   Genes: ATE51_RS04840

38. anteisopentadecanoyl-CDPdiacylglycerol:sn-glycerol-3-phosphate 3-phosphatidyltransferase (rxn10263_c0), EC 2.7.8.5
   Glycerol-3-phosphate + CDP-1,2-dianteisopentadecanoylglycerol <=> CMP + Dianteisopentadecanoylphosphatidylglycerophosphate  (cytosol)
   Genes: ATE51_RS03675

39. anteisopentadecanoyl-Phosphatidylglycerophosphate phosphohydrolase (rxn10269_c0), EC 3.1.3.27
   H2O + Dianteisopentadecanoylphosphatidylglycerophosphate => Phosphate + H+ + Dianteisopentadecanoylphosphatidylglycerol  (cytosol)
   Genes: ATE51_RS00825

40. anteisopentadecanoyl-Diacylglycerol kinase (rxn10257_c0), EC 2.7.1.107
   ATP + 1,2-Dianteisopentadecanoyl-sn-glycerol <=> ADP + 1,2-dianteisopentadecanoyl-sn-glycerol 3-phosphate  (cytosol)
   Genes: ATE51_RS09480

41. 12-methyl-tridecanoyl-ACP:[acyl-carrier-protein] transferase (rxn05455_c0), EC 2.3.1.0
   CoA + 2 H+ + 12-methyl-tridecanoyl-ACP <=> fa1coa + ACP  (cytosol)
   Genes: ATE51_RS10430

42. isotetradecanoyl-1-acylglycerol-3-phosphate O-acyltransferase (rxn10216_c0), EC 2.3.1.51
   fa1coa + 1-isotetradecanoyl-sn-glycerol 3-phosphate => CoA + H+ + 1,2-diisotetradecanoyl-sn-glycerol 3-phosphate  (cytosol)
   Genes: ATE51_RS07825

43. isotetradecanoyl-phosphatidate cytidylyltransferase (rxn10222_c0), EC 2.7.7.41
   CTP + 1,2-diisotetradecanoyl-sn-glycerol 3-phosphate <=> PPi + H+ + CDP-1,2-diisotetradecanoylglycerol  (cytosol)
   Genes: ATE51_RS02155

44. isotetradecanoyl-CDPdiacylglycerol-serine O-phosphatidyltransferase (rxn10228_c0), EC 2.7.8.8
   L-Serine + CDP-1,2-diisotetradecanoylglycerol => CMP + 2 H+ + Diisotetradecanoylphosphatidylserine  (cytosol)
   Genes: ATE51_RS03420

45. isotetradecanoyl-phosphatidylserine decarboxylase (rxn10234_c0), EC 4.1.1.65
   2 H+ + Diisotetradecanoylphosphatidylserine <=> CO2 + Diisotetradecanoylphosphatidylethanolamine  (cytosol)
   Genes: ATE51_RS04840

46. isotetradecanoyl-CDPdiacylglycerol:sn-glycerol-3-phosphate 3-phosphatidyltransferase (rxn10261_c0), EC 2.7.8.5
   Glycerol-3-phosphate + CDP-1,2-diisotetradecanoylglycerol <=> CMP + Diisotetradecanoylphosphatidylglycerophosphate  (cytosol)
   Genes: ATE51_RS03675

47. isotetradecanoyl-Phosphatidylglycerophosphate phosphohydrolase (rxn10267_c0), EC 3.1.3.27
   H2O + Diisotetradecanoylphosphatidylglycerophosphate => Phosphate + H+ + Diisotetradecanoylphosphatidylglycerol  (cytosol)
   Genes: ATE51_RS00825

48. isotetradecanoyl-Diacylglycerol kinase (rxn10255_c0), EC 2.7.1.107
   ATP + 1,2-Diisotetradecanoyl-sn-glycerol <=> ADP + 1,2-diisotetradecanoyl-sn-glycerol 3-phosphate  (cytosol)
   Genes: ATE51_RS09480

49. isotetradecanoyl-glycerol-3-phosphate O-acyltransferase (rxn10207_c0), EC 2.3.1.15
   Glycerol-3-phosphate + fa1coa => CoA + 1-isotetradecanoyl-sn-glycerol 3-phosphate  (cytosol)
   Genes: ATE51_RS08780 and ATE51_RS08640

50. 15-methyl-hexa-decanoyl-ACP:[acyl-carrier-protein] transferase (rxn05454_c0), EC 2.3.1.0
   CoA + 2 H+ + 15-methyl-hexa-decanoyl-ACP <=> fa11coa + ACP  (cytosol)
   Genes: ATE51_RS10430

51. isoheptadecanoyl-glycerol-3-phosphate O-acyltransferase (rxn10205_c0), EC 2.3.1.15
   Glycerol-3-phosphate + fa11coa => CoA + 1-isoheptadecanoyl-sn-glycerol 3-phosphate  (cytosol)
   Genes: ATE51_RS08780 and ATE51_RS08640

52. isoheptadecanoyl-1-acylglycerol-3-phosphate O-acyltransferase (rxn10214_c0), EC 2.3.1.51
   fa11coa + 1-isoheptadecanoyl-sn-glycerol 3-phosphate => CoA + H+ + 1,2-diisoheptadecanoyl-sn-glycerol 3-phosphate  (cytosol)
   Genes: ATE51_RS07825

53. isoheptadecanoyl-Diacylglycerol kinase (rxn10253_c0), EC 2.7.1.107
   ATP + 1,2-Diisoheptadecanoyl-sn-glycerol <=> ADP + 1,2-diisoheptadecanoyl-sn-glycerol 3-phosphate  (cytosol)
   Genes: ATE51_RS09480

54. isoheptadecanoyl-phosphatidate cytidylyltransferase (rxn10220_c0), EC 2.7.7.41
   CTP + 1,2-diisoheptadecanoyl-sn-glycerol 3-phosphate <=> PPi + H+ + CDP-1,2-diisoheptadecanoylglycerol  (cytosol)
   Genes: ATE51_RS02155

55. isoheptadecanoyl-CDPdiacylglycerol-serine O-phosphatidyltransferase (rxn10226_c0), EC 2.7.8.8
   L-Serine + CDP-1,2-diisoheptadecanoylglycerol => CMP + 2 H+ + Diisoheptadecanoylphosphatidylserine  (cytosol)
   Genes: ATE51_RS03420

56. isoheptadecanoyl-phosphatidylserine decarboxylase (rxn10232_c0), EC 4.1.1.65
   2 H+ + Diisoheptadecanoylphosphatidylserine <=> CO2 + Diisoheptadecanoylphosphatidylethanolamine  (cytosol)
   Genes: ATE51_RS04840

57. isoheptadecanoyl-CDPdiacylglycerol:sn-glycerol-3-phosphate 3-phosphatidyltransferase (rxn10259_c0), EC 2.7.8.5
   Glycerol-3-phosphate + CDP-1,2-diisoheptadecanoylglycerol <=> CMP + Diisoheptadecanoylphosphatidylglycerophosphate  (cytosol)
   Genes: ATE51_RS03675

58. isoheptadecanoyl-Phosphatidylglycerophosphate phosphohydrolase (rxn10265_c0), EC 3.1.3.27
   H2O + Diisoheptadecanoylphosphatidylglycerophosphate => Phosphate + H+ + Diisoheptadecanoylphosphatidylglycerol  (cytosol)
   Genes: ATE51_RS00825

59. isoheptadecanoyl-cardiolipin synthase (rxn10337_c0)
   2 Diisoheptadecanoylphosphatidylglycerol => Glycerol + Isoheptadecanoylcardiolipin (B. subtilis)  (cytosol)

60. 14-methyl-pentadecanoyl-ACP:[acyl-carrier-protein] transferase (rxn05456_c0), EC 2.3.1.0
   CoA + 2 H+ + 14-methyl-pentadecanoyl-ACP <=> fa6coa + ACP  (cytosol)
   Genes: ATE51_RS10430

61. isohexadecanoyl-1-acylglycerol-3-phosphate O-acyltransferase (rxn10219_c0), EC 2.3.1.51
   fa6coa + 1-isohexadecanoyl-sn-glycerol 3-phosphate => CoA + H+ + 1,2-diisohexadecanoyl-sn-glycerol 3-phosphate  (cytosol)
   Genes: ATE51_RS07825

62. isohexadecanoyl-phosphatidate cytidylyltransferase (rxn10225_c0), EC 2.7.7.41
   CTP + 1,2-diisohexadecanoyl-sn-glycerol 3-phosphate <=> PPi + H+ + CDP-1,2-diisohexadecanoylglycerol  (cytosol)
   Genes: ATE51_RS02155

63. isohexadecanoyl-CDPdiacylglycerol-serine O-phosphatidyltransferase (rxn10231_c0), EC 2.7.8.8
   L-Serine + CDP-1,2-diisohexadecanoylglycerol => CMP + 2 H+ + Diisohexadecanoylphosphatidylserine  (cytosol)
   Genes: ATE51_RS03420

64. isohexadecanoyl-phosphatidylserine decarboxylase (rxn10237_c0), EC 4.1.1.65
   2 H+ + Diisohexadecanoylphosphatidylserine <=> CO2 + Diisohexadecanoylphosphatidylethanolamine  (cytosol)
   Genes: ATE51_RS04840

65. isohexadecanoyl-CDPdiacylglycerol:sn-glycerol-3-phosphate 3-phosphatidyltransferase (rxn10264_c0), EC 2.7.8.5
   Glycerol-3-phosphate + CDP-1,2-diisohexadecanoylglycerol <=> CMP + Diisohexadecanoylphosphatidylglycerophosphate  (cytosol)
   Genes: ATE51_RS03675

66. isohexadecanoyl-Phosphatidylglycerophosphate phosphohydrolase (rxn10270_c0), EC 3.1.3.27
   H2O + Diisohexadecanoylphosphatidylglycerophosphate => Phosphate + H+ + Diisohexadecanoylphosphatidylglycerol  (cytosol)
   Genes: ATE51_RS00825

67. isohexadecanoyl-Diacylglycerol kinase (rxn10258_c0), EC 2.7.1.107
   ATP + 1,2-Diisohexadecanoyl-sn-glycerol <=> ADP + 1,2-diisohexadecanoyl-sn-glycerol 3-phosphate  (cytosol)
   Genes: ATE51_RS09480

68. isohexadecanoyl-glycerol-3-phosphate O-acyltransferase (rxn10210_c0), EC 2.3.1.15
   Glycerol-3-phosphate + fa6coa => CoA + 1-isohexadecanoyl-sn-glycerol 3-phosphate  (cytosol)
   Genes: ATE51_RS08780 and ATE51_RS08640

69. 3-methylbutanoyl-CoA:[acyl-carrier-protein] transferase (rxn05383_c0), EC 2.3.1.0
   Isovaleryl-CoA + ACP <=> CoA + H+ + isovaleryl-ACP  (cytosol)
   Genes: ATE51_RS10430

70. 3-methylbutanoyl-ACP:malonyl-[acyl-carrier-protein] C-acyltransferase (decarboxylating) (rxn05384_c0), EC 2.3.1.0
   Malonyl-acyl-carrierprotein- + isovaleryl-ACP => CO2 + ACP + 5-methyl-3-oxo-hexanoyl-ACP  (cytosol)
   Genes: ATE51_RS08785 and ATE51_RS08225 and ATE51_RS02390

71. 5-methyl-3-oxo-hexanoyl-ACP:NADP+ oxidoreductase (rxn05385_c0), EC 1.1.1.0
   NADPH + H+ + 5-methyl-3-oxo-hexanoyl-ACP <=> NADP + 5-methyl-3-hydroxy-hexanoyl-ACP  (cytosol)
   Genes: ATE51_RS05050 and ATE51_RS08245

72. 5-methyl-3-hydroxy-hexanoyl-ACP hydro-lyase (rxn05386_c0), EC 4.2.1.0
   5-methyl-3-hydroxy-hexanoyl-ACP => H2O + 5-methyl-trans-hex-2-enoyl-ACP  (cytosol)

73. 5-methyl-trans-hex-2-enoyl-ACP:NAD+ oxidoreductase (A-specific) (rxn05439_c0), EC 1.3.1.0
   NADH + H+ + 5-methyl-trans-hex-2-enoyl-ACP => NAD + 5-methyl-hexanoyl-ACP  (cytosol)
   Genes: ATE51_RS01905

74. 5-methyl-hexanoyl-ACP:malonyl-[acyl-carrier-protein] C-acyltransferase (decarboxylating) (rxn05388_c0), EC 2.3.1.0
   Malonyl-acyl-carrierprotein- + 5-methyl-hexanoyl-ACP => CO2 + ACP + 7-methyl-3-oxo-octanoyl-ACP  (cytosol)
   Genes: ATE51_RS08785 and ATE51_RS08225 and ATE51_RS02390

75. 7-methyl-3-oxo-octanoyl-ACP:NADP+ oxidoreductase (rxn05389_c0), EC 1.1.1.0
   NADPH + H+ + 7-methyl-3-oxo-octanoyl-ACP <=> NADP + 7-methyl-3-hydroxy-octanoyl-ACP  (cytosol)
   Genes: ATE51_RS05050 and ATE51_RS08245

76. 7-methyl-3-hydroxy-octanoyl-ACP hydro-lyase (rxn05390_c0), EC 4.2.1.0
   7-methyl-3-hydroxy-octanoyl-ACP => H2O + 7-methyl-trans-oct-2-enoyl-ACP  (cytosol)

77. 7-methyl-trans-oct-2-enoyl-ACP:NAD+ oxidoreductase (A-specific) (rxn05440_c0), EC 1.3.1.0
   NADH + H+ + 7-methyl-trans-oct-2-enoyl-ACP => NAD + 7-methyl-octanoyl-ACP  (cytosol)
   Genes: ATE51_RS01905

78. 7-methyl-octanoyl-ACP:malonyl-[acyl-carrier-protein] C-acyltransferase (decarboxylating) (rxn05392_c0), EC 2.3.1.0
   Malonyl-acyl-carrierprotein- + 7-methyl-octanoyl-ACP => CO2 + ACP + 9-methyl-3-oxo-decanoyl-ACP  (cytosol)
   Genes: ATE51_RS08785 and ATE51_RS08225 and ATE51_RS02390

79. 9-methyl-3-oxo-decanoyl-ACP:NADP+ oxidoreductase (rxn05393_c0), EC 1.1.1.0
   NADPH + H+ + 9-methyl-3-oxo-decanoyl-ACP <=> NADP + 9-methyl-3-hydroxy-decanoyl-ACP  (cytosol)
   Genes: ATE51_RS05050 and ATE51_RS08245

80. 9-methyl-3-hydroxy-decanoyl-ACP hydro-lyase (rxn05394_c0), EC 4.2.1.0
   9-methyl-3-hydroxy-decanoyl-ACP => H2O + 9-methyl-trans-dec-2-enoyl-ACP  (cytosol)

81. 9-methyl-trans-dec-2-enoyl-ACP:NAD+ oxidoreductase (A-specific) (rxn05441_c0), EC 1.3.1.0
   NADH + H+ + 9-methyl-trans-dec-2-enoyl-ACP => NAD + 9-methyl-decanoyl-ACP  (cytosol)
   Genes: ATE51_RS01905

82. 9-methyl-decanoyl-ACP:malonyl-[acyl-carrier-protein] C-acyltransferase (decarboxylating) (rxn05396_c0), EC 2.3.1.0
   Malonyl-acyl-carrierprotein- + 9-methyl-decanoyl-ACP => CO2 + ACP + 11-methyl-3-oxo-dodecanoyl-ACP  (cytosol)
   Genes: ATE51_RS08785 and ATE51_RS08225 and ATE51_RS02390

83. 11-methyl-3-oxo-dodecanoyl-ACP:NADP+ oxidoreductase (rxn05397_c0), EC 1.1.1.0
   NADPH + H+ + 11-methyl-3-oxo-dodecanoyl-ACP <=> NADP + 11-methyl-3-hydroxy-dodecanoyl-ACP  (cytosol)
   Genes: ATE51_RS05050 and ATE51_RS08245

84. 11-methyl-3-hydroxy-dodecanoyl-ACP hydro-lyase (rxn05398_c0), EC 4.2.1.0
   11-methyl-3-hydroxy-dodecanoyl-ACP => H2O + 11-methyl-trans-dodec-2-enoyl-ACP  (cytosol)

85. 11-methyl-trans-dodec-2-enoyl-ACP:NAD+ oxidoreductase (A-specific) (rxn05442_c0), EC 1.3.1.0
   NADH + H+ + 11-methyl-trans-dodec-2-enoyl-ACP => NAD + 11-methyl-dodecanoyl-ACP  (cytosol)
   Genes: ATE51_RS01905

86. 11-methyl-dodecanoyl-ACP:malonyl-[acyl-carrier-protein] C-acyltransferase (decarboxylating) (rxn05400_c0), EC 2.3.1.0
   Malonyl-acyl-carrierprotein- + 11-methyl-dodecanoyl-ACP => CO2 + ACP + 13-methyl-3-oxo-tetra-decanoyl-ACP  (cytosol)
   Genes: ATE51_RS08785 and ATE51_RS08225 and ATE51_RS02390

87. 13-methyl-3-oxo-tetra-decanoyl-ACP:NADP+ oxidoreductase (rxn05401_c0), EC 1.1.1.0
   NADPH + H+ + 13-methyl-3-oxo-tetra-decanoyl-ACP <=> NADP + 13-methyl-3-hydroxy-tetra-decanoyl-ACP  (cytosol)
   Genes: ATE51_RS05050 and ATE51_RS08245

88. 13-methyl-3-hydroxy-tetra-decanoyl-ACP hydro-lyase (rxn05402_c0), EC 4.2.1.0
   13-methyl-3-hydroxy-tetra-decanoyl-ACP => H2O + 13-methyl-trans-tetra-dec-2-enoyl-ACP  (cytosol)

89. 13-methyl-trans-tetra-dec-2-enoyl-ACP:NAD+ oxidoreductase (A-specific) (rxn05443_c0), EC 1.3.1.0
   NADH + H+ + 13-methyl-trans-tetra-dec-2-enoyl-ACP => NAD + 13-methyl-tetra-decanoyl-ACP  (cytosol)
   Genes: ATE51_RS01905